Path2Models BMID000000141406: Phenylpropanoid biosynthesis
Organism: Wolbachia pipientis wMel
25 reactions and 5 genes.
The model assigns no subsystems; reactions are grouped by the KEGG pathway of their KEGG reaction, so a group may be only a fragment of its pathway. Arrows are two-way because the pipeline did not curate directions.

1. R04999 (MNXR15869_i)
   H2O + coumarin <-> H(+) + cis-2-coumarate  (intracellular)
   KEGG R04999

2. Coniferyl aldehyde:NADP+ oxidoreductase (CoA-feruloylating) (MNXR14981_i), EC 1.2.1.44
   H(+) + feruloyl-CoA + NADPH <-> CoA + NADP(+) + coniferyl aldehyde  (intracellular)
   KEGG R02193

3. coniferyl alcohol:NADP+ oxidoreductase (MNXR7172_i), EC 1.1.1.194, 1.1.1.195
   H(+) + NADPH + coniferyl aldehyde <-> NADP(+) + coniferol  (intracellular)
   KEGG R02593

4. trans-5-O-(4-coumaroyl)-D-shikimate,NADPH:oxygen oxidoreductase (3'-hydorxylating) (MNXR10267_i), EC 1.14.13.36
   H2O + caffeoylshikimate + NADP(+) <-> H(+) + 4-coumaroylshikimate + dioxygen + NADPH  (intracellular)
   KEGG R06582

5. 4-Coumaroyl-CoA:shikimate O-(hydroxycinnamoyl)transferase (MNXR7765_i), EC 2.3.1.133
   CoA + 4-coumaroylshikimate <-> 4-coumaroyl-CoA + shikimate  (intracellular)
   KEGG R02416

6. p-coumaroyl-CoA:quinate hydroxycinnamoyltransferase (MNXR17291_i), EC 2.3.1.133
   CoA + trans-5-O-(4-coumaroyl)-D-quinate <-> 4-coumaroyl-CoA + (-)-quinate  (intracellular)
   KEGG R07432

7. 4-Hydroxycinnamyl aldehyde:NADP+ oxidoreductase (CoA-hydroxycinnamoylating) (MNXR14852_i), EC 1.2.1.44
   H(+) + 4-coumaroyl-CoA + NADPH <-> CoA + coumaraldehyde + NADP(+)  (intracellular)
   KEGG R01615

8. 4-coumaryl alcohol:NADP+ oxidoreductase (MNXR17294_i), EC 1.1.1.195
   H(+) + coumaraldehyde + NADPH <-> 4-hydroxycinnamyl alcohol + NADP(+)  (intracellular)
   KEGG R07437

9. Sinapyl alcohol:NADP+ oxidoreductase (MNXR11469_i), EC 1.1.1.195
   H(+) + sinapoyl aldehyde + NADPH <-> sinapyl alcohol + NADP(+)  (intracellular)
   KEGG R03918

10. trans-5-O-(4-coumaroyl)-D-quinate,NADPH:oxygen oxidoreductase (3'-hydorxylating) (MNXR7413_i), EC 1.14.13.36
   H(+) + trans-5-O-(4-coumaroyl)-D-quinate + dioxygen + NADPH <-> chlorogenate + H2O + NADP(+)  (intracellular)
   KEGG R04342

11. Caffeoyl-CoA:quinate O-(3,4-dihydroxycinnamoyl)transferase (MNXR13693_i), EC 2.3.1.133, 2.3.1.99, 3.1.2.-
   CoA + chlorogenate <-> caffeoyl-CoA + (-)-quinate  (intracellular)
   KEGG R01945

12. Caffeate:CoA ligase (AMP-forming) (MNXR1041_i), EC 6.2.1.12
   diphosphate(3-) + AMP + caffeoyl-CoA <-> CoA + ATP + trans-caffeate  (intracellular)
   Genes: MetaCyc_FBGN0038734_MONOMER or MetaCyc_FBGN0035641_MONOMER or MetaCyc_FBGN0033733_MONOMER or MetaCyc_FBGN0034553_MONOMER or MetaCyc_FBGN0035006_MONOMER
   KEGG R01943

13. S-Adenosyl-L-methionine:3,4-dihydroxy-trans-cinnamate 3-O-methyltransferase (MNXR7697_i), EC 2.1.1.68
   H(+) + S-adenosyl-L-homocysteine + ferulate <-> S-adenosyl-L-methionine + trans-caffeate  (intracellular)
   KEGG R03366

14. S-adenosyl-L-methionine:3,4-dihydroxy-trans-cinnamate 3-O-methyltransferase (MNXR16729_i), EC 2.1.1.68
   H(+) + S-adenosyl-L-homocysteine + sinapoyl aldehyde <-> S-adenosyl-L-methionine + 5-hydroxy-coniferaldehyde  (intracellular)
   KEGG R06576

15. R06572 (MNXR16725_i), EC 1.14.13.-
   H2O + 5-hydroxy-coniferaldehyde + NADP(+) <-> H(+) + dioxygen + NADPH + coniferyl aldehyde  (intracellular)
   KEGG R06572

16. trans-cinnamate,NADPH:oxygen oxidoreductase (4-hydroxylating) (MNXR7111_i), EC 1.14.13.11
   H2O + NADP(+) + trans-4-coumarate <-> H(+) + dioxygen + (2E)-3-phenylprop-2-enoate + NADPH  (intracellular)
   KEGG R02253

17. L-phenylalanine ammonia-lyase (trans-cinnamate-forming) (MNXR7145_i), EC 4.3.1.24, 4.3.1.25, 4.3.1.5
   NH4(+) + (2E)-3-phenylprop-2-enoate <-> L-phenylalanine  (intracellular)
   KEGG R00697

18. trans-Cinnamate,NADPH:oxygen oxidoreductase (2-hydroxylating) (MNXR7509_i), EC 1.14.13.14
   2-coumarate + H2O + NADP(+) <-> H(+) + dioxygen + (2E)-3-phenylprop-2-enoate + NADPH  (intracellular)
   KEGG R02254

19. S-Adenosyl-L-methionine:caffeoyl-CoA 3-O-methyltransferase (MNXR7659_i), EC 2.1.1.104
   H(+) + S-adenosyl-L-homocysteine + feruloyl-CoA <-> S-adenosyl-L-methionine + caffeoyl-CoA  (intracellular)
   KEGG R01942

20. 5-O-caffeoylshikimic acid:shikimate hydroxycinnamoyltransferase (MNXR17292_i), EC 2.3.1.133, 3.1.2.-
   CoA + caffeoylshikimate <-> caffeoyl-CoA + shikimate  (intracellular)
   KEGG R07433

21. 4-Coumarate:CoA ligase (AMP-forming) (MNXR227_i), EC 6.2.1.12
   diphosphate(3-) + AMP + 4-coumaroyl-CoA <-> CoA + ATP + trans-4-coumarate  (intracellular)
   Genes: MetaCyc_FBGN0038734_MONOMER or MetaCyc_FBGN0035641_MONOMER or MetaCyc_FBGN0033733_MONOMER or MetaCyc_FBGN0034553_MONOMER or MetaCyc_FBGN0035006_MONOMER
   KEGG R01616

22. UDPglucose:trans-2-hydroxycinnamate O-beta-D-glucosyltransferase (MNXR57861_i), EC 2.4.1.114
   2-coumarate + UDP-D-glucose(2-) <-> H(+) + UDP + trans-beta-D-glucosyl-2-hydroxycinnamate  (intracellular)
   KEGG R03710

23. R04686 (MNXR15756_i), EC 5.2.1.-
   trans-beta-D-glucosyl-2-hydroxycinnamate <-> cis-beta-D-glucosyl-2-hydroxycinnamate  (intracellular)
   KEGG R04686

24. 4-coumarate:CoA ligase (AMP-forming) (MNXR60189_i), EC 6.2.1.12
   diphosphate(3-) + AMP + 5-hydroxy-feruloyl-CoA <-> CoA + ATP + 5-hydroxyferulate  (intracellular)
   Genes: MetaCyc_FBGN0038734_MONOMER or MetaCyc_FBGN0035641_MONOMER or MetaCyc_FBGN0033733_MONOMER or MetaCyc_FBGN0034553_MONOMER or MetaCyc_FBGN0035006_MONOMER
   KEGG R06583

25. Ferulate:CoA ligase (AMP-forming) (MNXR2251_i), EC 6.2.1.12, 6.2.1.34
   diphosphate(3-) + AMP + feruloyl-CoA <-> CoA + ATP + ferulate  (intracellular)
   KEGG R02194

Genes: MetaCyc_FBGN0038734_MONOMER, MetaCyc_FBGN0035641_MONOMER, MetaCyc_FBGN0033733_MONOMER, MetaCyc_FBGN0034553_MONOMER, MetaCyc_FBGN0035006_MONOMER